One subsystem of AGORA2 Haemophilus influenzae 6P18H1, a genome-scale metabolic model of Haemophilus influenzae 6P18H1, version 2.01: 11 reactions and 6 genes.
Reactions are grouped by the subsystem they have in other AGORA2 strains.

- apoprotein + CoA -> acyl carrier protein + H+ + adenosine 3,5-bismonophosphate(4-) in the cytoplasm. acyl-carrier protein synthase (EC 2.7.8.7), no gene assigned.
- 3-methyl-2-oxobutanoate + H2O + 5,10-Methylenetetrahydrofolate -> 2-Dehydropantoate + 5,6,7,8-Tetrahydrofolate in the cytoplasm. 3-methyl-2-oxobutanoate hydroxymethyltransferase (EC 2.1.2.11), no gene assigned.
- 2-Dehydropantoate + H+ + NADPH <-> NADP+ + (R)-Pantoate in the cytoplasm. 2 dehydropantoate 2 reductase (EC 1.1.1.169), encoded by CGSHI6P18H1_RS01235.
- beta-alanine + ATP + (R)-Pantoate -> AMP + H+ + (R)-Pantothenate + Diphosphate in the cytoplasm. pantothenate synthase (EC 6.3.2.1), no gene assigned.
- ATP + (R)-Pantothenate -> D-4-Phosphopantothenate + ADP + H+ in the cytoplasm. Pantothenate Kinase (EC 2.7.1.33), encoded by 521004.3.1767_7.peg.
- D-4-Phosphopantothenate + ATP + L-cysteine -> N-((R)-4-Phosphopantothenoyl)-L-cysteine + AMP + H+ + Diphosphate in the cytoplasm. Phosphopantothenate-Cysteine Ligase (EC 6.3.2.-, 6.3.2.5), encoded by CGSHI6P18H1_RS08590.
- N-((R)-4-Phosphopantothenoyl)-L-cysteine + H+ -> CO2 + Pantetheine 4-phosphate in the cytoplasm. Phosphopantothenoylcysteine Decarboxylase (EC 4.1.1.36), encoded by 521004.3.137.peg.
- ATP + H+ + Pantetheine 4-phosphate -> Dephospho-CoA + Diphosphate in the cytoplasm. Phosphopantetheine Adenylyltransferase (Ec 2.7.7.3), encoded by 521004.3.1820_15.peg.
- ATP + Dephospho-CoA -> ADP + CoA + H+ in the cytoplasm. Dephospho Coenzyme A Kinase (EC 2.7.1.24), encoded by 521004.3.941_12.peg.
- ATP + pantetheine <-> ADP + H+ + Pantetheine 4-phosphate in the cytoplasm. ATP:Pantothenate 4-Phosphotransferase (EC 2.7.1.33), encoded by 521004.3.1767_7.peg.
- D-4-Phosphopantothenate + CTP + L-cysteine -> N-((R)-4-Phosphopantothenoyl)-L-cysteine + CMP + H+ + Diphosphate in the cytoplasm. (R)-4-Phosphopantothenate:L-Cysteine Ligase Ec:6.3.2.5, encoded by 521004.3.137.peg.

Subsystem: CoA synthesis